Nitrogen metabolism in Ruminococcaceae bacterium UBA6353 (metagenomic species pangenome msp_1355)
Subsystem of Gut microbiome atlas model msp_1355, a genome-scale metabolic model of Ruminococcaceae bacterium UBA6353 (metagenomic species pangenome msp_1355). It holds 3 reactions.
The model file names no subsystems; reactions are grouped by the subsystem or pathway that their identifiers have in BiGG, VMH, KEGG or MetaCyc, so a group may be only a fragment of its pathway.

reaction | equation | compartment | EC | gene rule | PMID
Ammonia:(acceptor) oxidoreductase | NADH + 2 H+ + Hydroxylamine → H2O + NAD + NH3 | cytosol | 1.7.1.10, 1.7.99.1 | - | -
ATP:carbamate phosphotransferase | ADP + Carbamoylphosphate → ATP + H+ + Carbamate | cytosol | 2.7.2.2 | - | -
ammonium-hydroxide:NADP+ oxidoreductase | H2O + 3 NAD + NH4OH → 3 NADH + 3 H+ + Nitrite | cytosol | 1.7.1.4 | - | -